Path2Models BMID000000141364: Inositol phosphate metabolism
Organism: Corynebacterium diphtheriae (strain 31A)
5 reactions and 7 genes.
The model assigns no subsystems; reactions are grouped by the KEGG pathway of their KEGG reaction, so a group may be only a fragment of its pathway. Arrows are two-way because the pipeline did not curate directions.

1. D-glyceraldehyde-3-phosphate aldose-ketose-isomerase, EC 5.3.1.1
   glycerone phosphate <-> D-glyceraldehyde 3-phosphate  (intracellular)
   Genes: CD31A_1318 or MetaCyc_GH9X_1349_MONOMER

2. 1D-myo-inositol-3-phosphate lyase (isomerizing), EC 5.5.1.4
   beta-D-glucose 6-phosphate(2-) <-> 1D-myo-inositol 3-phosphate(2-)  (intracellular)
   Genes: CD31A_0123

3. 1D-myo-Inositol 3-phosphate phosphohydrolase, EC 3.1.3.25
   H2O + 1D-myo-inositol 3-phosphate(2-) <-> myo-inositol + phosphate  (intracellular)
   Genes: CD31A_1421 or CD31A_1575

4. 1D-myo-Inositol 4-phosphate phosphohydrolase, EC 3.1.3.25
   H2O + 1D-myo-inositol 4-phosphate(2-) <-> myo-inositol + phosphate  (intracellular)
   Genes: CD31A_1421 or CD31A_1575

5. 1D-myo-Inositol 1-phosphate phosphohydrolase, EC 3.1.3.25
   H2O + 1D-myo-inositol 1-phosphate(2-) <-> myo-inositol + phosphate  (intracellular)
   Genes: CD31A_1421 or CD31A_1575 or MetaCyc_GH9X_858_MONOMER or MetaCyc_GH9X_1607_MONOMER

Genes: CD31A_1318, MetaCyc_GH9X_1349_MONOMER, CD31A_1421, CD31A_1575, CD31A_0123, MetaCyc_GH9X_858_MONOMER, MetaCyc_GH9X_1607_MONOMER